Cardiolipin Biosynthesis CL(i-13:0/a-21:0/i-14:0/i-15:0) (SMP0056387, PW057305)

Organism: Homo sapiens
Category: Disease

Steps
1. NADH + Dihydroxyacetone phosphate + Hydrogen Ion => NAD + Glycerol 3-phosphate; catalysed by Glycerol-3-phosphate dehydrogenase [NAD(+)], cytoplasmic (GPD1)
2. Isotridecanoyl-CoA + Glycerol 3-phosphate => Coenzyme A + LPA(i-13:0/0:0); catalysed by Glycerol-3-phosphate acyltransferase 1, mitochondrial (GPAM)
3. LPA(i-13:0/0:0) + Anteisoheneicosanoyl-CoA => Coenzyme A + PA(i-13:0/a-21:0); catalysed by 1-acyl-sn-glycerol-3-phosphate acyltransferase epsilon (AGPAT5)
4. Cytidine triphosphate + PA(i-13:0/a-21:0) => Pyrophosphate + CDP-DG(i-13:0/a-21:0); catalysed by Phosphatidate cytidylyltransferase 2 (CDS2); EC 2.7.7.41
5. CDP-DG(i-13:0/a-21:0) + Glycerol 3-phosphate => Cytidine monophosphate + PGP(i-13:0/a-21:0); catalysed by CDP-diacylglycerol--glycerol-3-phosphate 3-phosphatidyltransferase, mitochondrial (PGS1); EC 2.7.8.5
6. PGP(i-13:0/a-21:0) + Water => PG(i-13:0/a-21:0) + Phosphate; catalysed by Phosphatidylglycerophosphatase and protein-tyrosine phosphatase 1 (PTPMT1)
7. CDP-DG(i-14:0/i-15:0) + PG(i-13:0/a-21:0) => Cytidine monophosphate + CL(i-13:0/a-21:0/i-14:0/i-15:0); catalysed by Cardiolipin synthase (CRLS1)

Linked pathways
Glycolysis via Dihydroxyacetone phosphate

Proteins
Phosphatidate cytidylyltransferase 2 (CDS2, O95674); Cardiolipin synthase (CRLS1, Q9UJA2); CDP-diacylglycerol--glycerol-3-phosphate 3-phosphatidyltransferase, mitochondrial (PGS1, Q32NB8); Glycerol-3-phosphate acyltransferase 1, mitochondrial (GPAM, Q9HCL2); Glycerol-3-phosphate dehydrogenase [NAD(+)], cytoplasmic (GPD1, P21695); Phosphatidylglycerophosphatase and protein-tyrosine phosphatase 1 (PTPMT1, Q8WUK0); 1-acyl-sn-glycerol-3-phosphate acyltransferase epsilon (AGPAT5, Q9NUQ2)

Metabolites
Anteisoheneicosanoyl-CoA; CDP-DG(i-13:0/a-21:0); CDP-DG(i-14:0/i-15:0); CL(i-13:0/a-21:0/i-14:0/i-15:0); Coenzyme A; Cytidine monophosphate; Cytidine triphosphate; Dihydroxyacetone phosphate; Glycerol 3-phosphate; Hydrogen Ion; Isotridecanoyl-CoA; LPA(i-13:0/0:0); NAD; NADH; PA(i-13:0/a-21:0); PG(i-13:0/a-21:0); PGP(i-13:0/a-21:0); Phosphate; Pyrophosphate; Water

Summary
Cardiolipin (CL) is an important component of the inner mitochondrial membrane where it constitutes about 20% of the total lipid composition. It is essential for the optimal function of numerous enzymes that are involved in mitochondrial energy metabolism. (Wikipedia) Cardiolipin biosynthesis occurs mainly in the mitochondria, but there also exists an alternative synthesis route for CDP-diacylglycerol that takes place in the endoplasmic reticulum. This second route may supplement this pathway. All membrane-localized enzymes are coloured dark green in the image. First, dihydroxyacetone phosphate (or glycerone phosphate) from glycolysis is used by the cytosolic enzyme glycerol-3-phosphate dehydrogenase [NAD(+)] to synthesize sn-glycerol 3-phosphate. Second, the mitochondrial outer membrane enzyme glycerol-3-phosphate acyltransferase esterifies an acyl-group to the sn-1 position of sn-glycerol 3-phosphate to form 1-acyl-sn-glycerol 3-phosphate (lysophosphatidic acid or LPA). Third, the enzyme 1-acyl-sn-glycerol-3-phosphate acyltransferase converts LPA into phosphatidic acid (PA or 1,2-diacyl-sn-glycerol 3-phosphate) by esterifying an acyl-group to the sn-2 position of the glycerol backbone. PA is then transferred to the inner mitochondrial membrane to continue cardiolipin synthesis. Fourth, magnesium-dependent phosphatidate cytidylyltransferase catalyzes the conversion of PA into CDP-diacylglycerol. Fifth, CDP-diacylglycerol--glycerol-3-phosphate 3-phosphatidyltransferase synthesizes phosphatidylglycerophosphate (PGP). Sixth, phosphatidylglycerophosphatase and protein-tyrosine phosphatase dephosphorylates PGP to form phosphatidylglycerol (PG). Last, cardiolipin synthase catalyzes the synthesis of cardiolipin by transferring a phosphatidyl group from a second CDP-diacylglycerol to PG. It requires a divalent metal cation cofactor. Newly synthesized cardiolipins undergo remodeling, a process carried out by the enzyme tafazzin. A mutated tafazzin gene disrupts this post-synthetic remodeling and causes Barth syndrome (BTHS), an X-linked human disease (PMID: 16973164). BTHS patients seem to lack acyl specificity and consequently, many potential cardiolipin species can exist (PMID: 16226238).

References
PMID 16678169, PMID 21173190, PMID 22409430, PMID 18238778, PMID 16460752, PMID 24549054, PMID 7772607, PMID 14702039, PMID 17974005